D-galactose degradation I (Leloir pathway) in Lactobacillus gasseri ATCC 33323 = JCM 1131
Subsystem of Generated by homology with MetaCyc database (JunGeng/Microbiota-D3), a genome-scale metabolic model of Lactobacillus gasseri ATCC 33323 = JCM 1131. It holds 4 reactions and 4 genes.

1. mutarotase;galactose-1-epimerase;Aldose 1-epimerase;aldose-1-epimerase, EC 5.1.3.3
   beta-D-galactopyranose ⇌ alpha-D-galactopyranose  (system)
   Genes: LGAS_RS06480 [WP_003647001.1]

2. galactokinase, EC 2.7.1.6
   alpha-D-galactopyranose + ATP ⇌ ADP + alpha-D-galactose 1-phosphate + H+  (system)
   Genes: LGAS_RS06490 [WP_003646999.1]

3. UDP-glucose 4-epimerase;UDP-galactose 4-epimerase;UDP-D-glucose/UDP-D-galactose 4-epimerase;UDP-glucose-4-epimerase, EC 5.1.3.2
   UDP-alpha-D-glucose ⇌ UDP-alpha-D-galactose  (system)
   Genes: galE [WP_003646820.1]

4. phosphoglucomutase;alpha-phosphoglucomutase, EC 5.4.2.2
   alpha-D-glucopyranose 1-phosphate ⇌ D-glucose-6-phosphate  (system)
   Genes: LGAS_RS06475 [WP_003647002.1]

Genes: LGAS_RS06490, LGAS_RS06480, galE, LGAS_RS06475